Exchange and demand reactions in Legionella lansingensis
Subsystem of 45067.5 (emmamglass/PATHGENN), a genome-scale metabolic model of Legionella lansingensis. It holds 42 reactions.

Boundary reactions, extracellular, both ways: L-Methionine; Mg; L-Leucine; L-Isoleucine; Ca2+; PAN; Pyridoxol; L-Tryptophan; BIOT; L-Lysine; L-Histidine; Folate; HYXN; K+; Na+; L-Arginine; L-Tyrosine; Co2+; L-Valine; L-Cysteine; Cl-; Riboflavin; Fe2+; L-Proline; Phosphate; Mn2+; Nicotinamide; L-Alanine; L-Asparagine; L-Aspartate; L-Glutamine; L-Glutamate; Glycine; L-Phenylalanine; L-Serine; L-Threonine; D-Glucose.
Boundary reactions, cytosol, both ways: Oxalosuccinate; H2CO3; N2; Homospermidine.
Boundary reactions, cytosol, leaves the system: Biomass.